GCA_000828055.2 (dienerlab/2026_strain_course): PWY-8187
Organism: an organism or community that the file does not name
9 reactions and 4 genes.

1. L-Ornithine:2-oxo-acid aminotransferase (rxn00467_c0), EC 2.6.1.13
   2-Oxoglutarate + Ornithine ⇌ L-Glutamate + L-Glutamate5-semialdehyde  (cytosol)
   Genes: CP010523_2_604

2. L-glutamate 5-semialdehyde dehydratase (spontaneous) (rxn02374_c0)
   L-Glutamate5-semialdehyde → H2O + H+ + 1-Pyrroline-5-carboxylate  (cytosol)

3. L-Proline:NAD+ 5-oxidoreductase (rxn00929_c0), EC 1.5.1.2
   2 H+ + NADH + 1-Pyrroline-5-carboxylate → NAD + L-Proline  (cytosol)
   Genes: CP010523_2_4052

4. proline oxidase (rxn13741_c0), EC 1.5.5.2
   L-Proline + Ubiquinone-8 → H+ + 1-Pyrroline-5-carboxylate + Ubiquinol-8  (cytosol)
   Genes: CP010523_2_3334 or CP010523_2_4052

5. L-Proline:NADP+ 5-oxidoreductase (rxn00931_c0), EC 1.5.1.2
   2 H+ + NADPH + 1-Pyrroline-5-carboxylate → NADP + L-Proline  (cytosol)
   Genes: CP010523_2_4052

6. L-ornithine:2-oxoglutarate aminotransferase (rxn00468_c0), EC 2.6.1.13
   2-Oxoglutarate + Ornithine → H2O + H+ + L-Glutamate + 3,4-Dihydro-2H-Pyrrole-2-carboxylate  (cytosol)
   Genes: CP010523_2_604

7. Carbamoyl-phosphate:L-ornithine carbamoyltransferase (rxn01019_c0), EC 2.1.3.3
   Carbamoylphosphate + Ornithine → Phosphate + H+ + Citrulline  (cytosol)
   Genes: CP010523_2_4586

8. trans-4-Hydroxy-L-proline:NAD+ 5-oxidoreductase (rxn02356_c0), EC 1.5.1.2
   NAD + trans-4-Hydroxy-L-proline → 2 H+ + NADH + 3-Hydroxy-L-1-pyrroline-5-carboxylate  (cytosol)
   Genes: CP010523_2_4052

9. trans-4-Hydroxy-L-proline:NADP+ 5-oxidoreductase (rxn02358_c0), EC 1.5.1.2
   NADP + trans-4-Hydroxy-L-proline → 2 H+ + NADPH + 3-Hydroxy-L-1-pyrroline-5-carboxylate  (cytosol)
   Genes: CP010523_2_4052